12918_2018_542_MOESM2_ESM (PNNL-CompBio/Yarrowia-Modeling): Transport, Peroxisomal
Organism: Yarrowia lipolytica CLIB122
3 reactions.

- Decanedioate [cytoplasm] -> Decanedioate [peroxisome]. Decanedioate peroxisomal transport, no gene assigned.
- Dodecanedioate [cytoplasm] -> Dodecanedioate [peroxisome]. Dodecanedioate peroxisomal transport, no gene assigned.
- Hexadecanedioate [cytoplasm] -> DHexadecanedioate [peroxisome]. Hexadecanedioate peroxisomal transport, no gene assigned.